Dorea_longicatena (ChildrenGutMicrobialGEMs): Reactions with no subsystem (part 2 of 3)
Organism: Dorea longicatena
434 reactions.

- H+ + NADPH + 14-methyl-3-oxo-hexa-decanoyl-ACP ⇌ NADP + 14-methyl-3-hydroxy-hexa-decanoyl-ACP in the cyrosol. 14-methyl-3-oxo-hexa-decanoyl-ACP:NADP+ oxidoreductase (EC 1.1.1.0), no gene assigned.
- 14-methyl-3-hydroxy-hexa-decanoyl-ACP → H2O + 14-methyl-trans-hexa-dec-2-enoyl-ACP in the cyrosol. 14-methyl-3-hydroxy-hexa-decanoyl-ACP hydro-lyase (EC 4.2.1.0), encoded by unknown gene.
- H+ + NADH + 14-methyl-trans-hexa-dec-2-enoyl-ACP → NAD + 14-methyl-hexa-decanoyl-ACP in the cyrosol. 14-methyl-trans-hexa-dec-2-enoyl-ACP:NAD+ oxidoreductase (A-specific) (EC 1.3.1.0), encoded by unknown gene.
- H+ + NADPH + 5-methyl-3-oxo-hexanoyl-ACP ⇌ NADP + 5-methyl-3-hydroxy-hexanoyl-ACP in the cyrosol. 5-methyl-3-oxo-hexanoyl-ACP:NADP+ oxidoreductase (EC 1.1.1.0), no gene assigned.
- 5-methyl-3-hydroxy-hexanoyl-ACP → H2O + 5-methyl-trans-hex-2-enoyl-ACP in the cyrosol. 5-methyl-3-hydroxy-hexanoyl-ACP hydro-lyase (EC 4.2.1.0), encoded by unknown gene.
- H+ + NADPH + 5-methyl-trans-hex-2-enoyl-ACP → NADP + 5-methyl-hexanoyl-ACP in the cyrosol. 5-methyl-trans-hex-2-enoyl-ACP:NADP+ oxidoreductase (A-specific) (EC 1.3.1.0), encoded by unknown gene.
- H+ + Malonyl-acyl-carrierprotein- + 5-methyl-hexanoyl-ACP → CO2 + ACP + 7-methyl-3-oxo-octanoyl-ACP in the cyrosol. 5-methyl-hexanoyl-ACP:malonyl-[acyl-carrier-protein] C-acyltransferase (decarboxylating) (EC 2.3.1.0), no gene assigned.
- H+ + NADPH + 7-methyl-3-oxo-octanoyl-ACP ⇌ NADP + 7-methyl-3-hydroxy-octanoyl-ACP in the cyrosol. 7-methyl-3-oxo-octanoyl-ACP:NADP+ oxidoreductase (EC 1.1.1.0), no gene assigned.
- 7-methyl-3-hydroxy-octanoyl-ACP → H2O + 7-methyl-trans-oct-2-enoyl-ACP in the cyrosol. 7-methyl-3-hydroxy-octanoyl-ACP hydro-lyase (EC 4.2.1.0), encoded by unknown gene.
- H+ + NADH + 7-methyl-trans-oct-2-enoyl-ACP → NAD + 7-methyl-octanoyl-ACP in the cyrosol. 7-methyl-trans-oct-2-enoyl-ACP:NAD+ oxidoreductase (A-specific) (EC 1.3.1.0), encoded by unknown gene.
- H+ + Malonyl-acyl-carrierprotein- + 7-methyl-octanoyl-ACP → CO2 + ACP + 9-methyl-3-oxo-decanoyl-ACP in the cyrosol. 7-methyl-octanoyl-ACP:malonyl-[acyl-carrier-protein] C-acyltransferase (decarboxylating) (EC 2.3.1.0), no gene assigned.
- H+ + NADPH + 9-methyl-3-oxo-decanoyl-ACP ⇌ NADP + 9-methyl-3-hydroxy-decanoyl-ACP in the cyrosol. 9-methyl-3-oxo-decanoyl-ACP:NADP+ oxidoreductase (EC 1.1.1.0), no gene assigned.
- 9-methyl-3-hydroxy-decanoyl-ACP → H2O + 9-methyl-trans-dec-2-enoyl-ACP in the cyrosol. 9-methyl-3-hydroxy-decanoyl-ACP hydro-lyase (EC 4.2.1.0), encoded by unknown gene.
- H+ + NADH + 9-methyl-trans-dec-2-enoyl-ACP → NAD + 9-methyl-decanoyl-ACP in the cyrosol. 9-methyl-trans-dec-2-enoyl-ACP:NAD+ oxidoreductase (A-specific) (EC 1.3.1.0), encoded by unknown gene.
- H+ + Malonyl-acyl-carrierprotein- + 9-methyl-decanoyl-ACP → CO2 + ACP + 11-methyl-3-oxo-dodecanoyl-ACP in the cyrosol. 9-methyl-decanoyl-ACP:malonyl-[acyl-carrier-protein] C-acyltransferase (decarboxylating) (EC 2.3.1.0), no gene assigned.
- H+ + NADPH + 11-methyl-3-oxo-dodecanoyl-ACP ⇌ NADP + 11-methyl-3-hydroxy-dodecanoyl-ACP in the cyrosol. 11-methyl-3-oxo-dodecanoyl-ACP:NADP+ oxidoreductase (EC 1.1.1.0), no gene assigned.
- 11-methyl-3-hydroxy-dodecanoyl-ACP → H2O + 11-methyl-trans-dodec-2-enoyl-ACP in the cyrosol. 11-methyl-3-hydroxy-dodecanoyl-ACP hydro-lyase (EC 4.2.1.0), encoded by unknown gene.
- H+ + NADH + 11-methyl-trans-dodec-2-enoyl-ACP → NAD + 11-methyl-dodecanoyl-ACP in the cyrosol. 11-methyl-trans-dodec-2-enoyl-ACP:NAD+ oxidoreductase (A-specific) (EC 1.3.1.0), encoded by unknown gene.
- H+ + Malonyl-acyl-carrierprotein- + 11-methyl-dodecanoyl-ACP → CO2 + ACP + 13-methyl-3-oxo-tetra-decanoyl-ACP in the cyrosol. 11-methyl-dodecanoyl-ACP:malonyl-[acyl-carrier-protein] C-acyltransferase (decarboxylating) (EC 2.3.1.0), no gene assigned.
- H+ + NADPH + 13-methyl-3-oxo-tetra-decanoyl-ACP ⇌ NADP + 13-methyl-3-hydroxy-tetra-decanoyl-ACP in the cyrosol. 13-methyl-3-oxo-tetra-decanoyl-ACP:NADP+ oxidoreductase (EC 1.1.1.0), no gene assigned.
- 13-methyl-3-hydroxy-tetra-decanoyl-ACP → H2O + 13-methyl-trans-tetra-dec-2-enoyl-ACP in the cyrosol. 13-methyl-3-hydroxy-tetra-decanoyl-ACP hydro-lyase (EC 4.2.1.0), encoded by unknown gene.
- H+ + NADPH + 13-methyl-trans-tetra-dec-2-enoyl-ACP → NADP + 13-methyl-tetra-decanoyl-ACP in the cyrosol. 13-methyl-trans-tetra-dec-2-enoyl-ACP:NADP+ oxidoreductase (A-specific) (EC 1.3.1.0), encoded by unknown gene.
- H+ + Malonyl-acyl-carrierprotein- + 13-methyl-tetra-decanoyl-ACP → CO2 + ACP + 15-methyl-3-oxo-hexa-decanoyl-ACP in the cyrosol. 13-methyl-tetra-decanoyl-ACP:malonyl-[acyl-carrier-protein] C-acyltransferase (decarboxylating) (EC 2.3.1.0), no gene assigned.
- H+ + NADPH + 15-methyl-3-oxo-hexa-decanoyl-ACP ⇌ NADP + 15-methyl-3-hydroxy-hexa-decanoyl-ACP in the cyrosol. 15-methyl-3-oxo-hexa-decanoyl-ACP:NADP+ oxidoreductase (EC 1.1.1.0), no gene assigned.
- 15-methyl-3-hydroxy-hexa-decanoyl-ACP → H2O + 15-methyl-trans-hexa-dec-2-enoyl-ACP in the cyrosol. 15-methyl-3-hydroxy-hexa-decanoyl-ACP hydro-lyase (EC 4.2.1.0), encoded by unknown gene.
- H+ + NADPH + 15-methyl-trans-hexa-dec-2-enoyl-ACP → NADP + 15-methyl-hexa-decanoyl-ACP in the cyrosol. 15-methyl-trans-hexa-dec-2-enoyl-ACP:NADP+ oxidoreductase (A-specific) (EC 1.3.1.0), encoded by unknown gene.
- 1-octadec-11-enoyl-sn-glycerol 3-phosphate + Octadecenoyl-ACP → ACP + 1,2-dioctadec-11-enoyl-sn-glycerol 3-phosphate in the cyrosol. 1-octadec-7-enoyl-sn-glycerol 3-phosphate O-acyltransferase (n-C18:1) (EC 2.3.1.51), no gene assigned.
- CTP + 1,2-dioctadec-11-enoyl-sn-glycerol 3-phosphate ⇌ PPi + CDP-1,2-dioctadec-11-enoylglycerol in the cyrosol. CDP-diacylglycerol synthetase (n-C18:1) (EC 2.7.7.41), no gene assigned.
- ATP + 1,2-Diacyl-sn-glycerol dioctadec-11-enoyl ⇌ ADP + 1,2-dioctadec-11-enoyl-sn-glycerol 3-phosphate in the cyrosol. diacylglycerol kinase (n-C18:1) (EC 2.7.1.107), no gene assigned.
- Glycerol-3-phosphate + CDP-1,2-dioctadecanoylglycerol ⇌ CMP + Phosphatidylglycerophosphate dioctadecanoyl in the cyrosol. Phosphatidylglycerol synthase (n-C18:0) (EC 2.7.8.5), no gene assigned.
- Glycerol-3-phosphate + Myristoyl-ACP → ACP + 1-tetradecanoyl-sn-glycerol 3-phosphate in the cyrosol. glycerol-3-phosphate acyltransferase (C14:0) (EC 2.3.1.15), no gene assigned.
- 1-tetradecanoyl-sn-glycerol 3-phosphate + Myristoyl-ACP → ACP + 1,2-ditetradecanoyl-sn-glycerol 3-phosphate in the cyrosol. 1-tetradecanoyl-sn-glycerol 3-phosphate O-acyltransferase (n-C14:0) (EC 2.3.1.51), no gene assigned.
- H2O + 2-tetradecanoyl-sn-glycerol 3-phosphate ⇌ H+ + Glycerol-3-phosphate + Myristic acid in the cyrosol. Lysophospholipase L2 (2-acylglycerophosphotidate, n-C14:0) (EC 3.1.1.5), no gene assigned.
- Glycerol-3-phosphate + CDP-1,2-didodecanoylglycerol ⇌ CMP + Phosphatidylglycerophosphate didodecanoyl in the cyrosol. Phosphatidylglycerol synthase (n-C12:0) (EC 2.7.8.5), no gene assigned.
- H2O + 1-dodecanoyl-sn-glycerol 3-phosphate ⇌ H+ + Glycerol-3-phosphate + ddca in the cyrosol. Lysophospholipase L1 (2-acylglycerophosphotidate, n-C12:0) (periplasm) (EC 3.1.1.5), no gene assigned.
- H2O + 2-hexadecanoyl-sn-glycerol 3-phosphate ⇌ H+ + Glycerol-3-phosphate + Palmitate in the cyrosol. Lysophospholipase L2 (2-acylglycerophosphotidate, n-C16:0) (EC 3.1.1.5), no gene assigned.
- Glycerol-3-phosphate + Tetradecenoyl-ACP → ACP + 1-tetradec-7-enoyl-sn-glycerol 3-phosphate in the cyrosol. glycerol-3-phosphate acyltransferase (C14:1) (EC 2.3.1.15), no gene assigned.
- Tetradecenoyl-ACP + 1-tetradec-7-enoyl-sn-glycerol 3-phosphate → ACP + 1,2-ditetradec-7-enoyl-sn-glycerol 3-phosphate in the cyrosol. 1-tetradec-7-enoyl-sn-glycerol 3-phosphate O-acyltransferase (n-C14:1) (EC 2.3.1.51), no gene assigned.
- CTP + 1,2-ditetradec-7-enoyl-sn-glycerol 3-phosphate ⇌ PPi + CDP-1,2-ditetradec-7-enoylglycerol in the cyrosol. CDP-diacylglycerol synthetase (n-C14:1) (EC 2.7.7.41), no gene assigned.
- ATP + 1,2-Diacyl-sn-glycerol ditetradec-7-enoyl ⇌ ADP + 1,2-ditetradec-7-enoyl-sn-glycerol 3-phosphate in the cyrosol. diacylglycerol kinase (n-C14:1) (EC 2.7.1.107), no gene assigned.
- H2O + 1-tetradec-7-enoyl-sn-glycerol 3-phosphate → H+ + Glycerol-3-phosphate + tetradecenoate in the cyrosol. Lysophospholipase L1 (2-acylglycerophosphotidate, n-C14:1) (periplasm) (EC 3.1.1.5), no gene assigned.
- Glycerol-3-phosphate + Dodecanoyl-ACP → ACP + 1-dodecanoyl-sn-glycerol 3-phosphate in the cyrosol. glycerol-3-phosphate acyltransferase (C12:0) (EC 2.3.1.15), no gene assigned.
- 1-dodecanoyl-sn-glycerol 3-phosphate + Dodecanoyl-ACP → ACP + 1,2-didodecanoyl-sn-glycerol 3-phosphate in the cyrosol. 1-tetradecanoyl-sn-glycerol 3-phosphate O-acyltransferase (n-C12:0) (EC 2.3.1.51), no gene assigned.
- ATP + 1,2-Diacyl-sn-glycerol didodecanoyl ⇌ ADP + 1,2-didodecanoyl-sn-glycerol 3-phosphate in the cyrosol. diacylglycerol kinase (n-C12:0) (EC 2.7.1.107), no gene assigned.
- CTP + 1,2-didodecanoyl-sn-glycerol 3-phosphate ⇌ PPi + CDP-1,2-didodecanoylglycerol in the cyrosol. CDP-diacylglycerol synthetase (n-C12:0) (EC 2.7.7.41), no gene assigned.
- Glycerol-3-phosphate + CDP-1,2-dihexadec-9-enoylglycerol ⇌ CMP + Phosphatidylglycerophosphate dihexadec-9-enoyl in the cyrosol. Phosphatidylglycerol synthase (n-C16:1) (EC 2.7.8.5), no gene assigned.
- Glycerol-3-phosphate + Hexadecenoyl-ACP → 1-hexadec-9-enoyl-sn-glycerol 3-phosphate + ACP in the cyrosol. glycerol-3-phosphate acyltransferase (C16:1) (EC 2.3.1.15), no gene assigned.
- 1-hexadec-9-enoyl-sn-glycerol 3-phosphate + Hexadecenoyl-ACP → ACP + 1,2-dihexadec-9-enoyl-sn-glycerol 3-phosphate in the cyrosol. 1-hexadec-7-enoyl-sn-glycerol 3-phosphate O-acyltransferase (n-C16:1) (EC 2.3.1.51), no gene assigned.
- ATP + 1,2-Diacyl-sn-glycerol dihexadec-9-enoyl ⇌ ADP + 1,2-dihexadec-9-enoyl-sn-glycerol 3-phosphate in the cyrosol. diacylglycerol kinase (n-C16:1) (EC 2.7.1.107), no gene assigned.
- CTP + 1,2-dihexadec-9-enoyl-sn-glycerol 3-phosphate ⇌ PPi + CDP-1,2-dihexadec-9-enoylglycerol in the cyrosol. CDP-diacylglycerol synthetase (n-C16:1) (EC 2.7.7.41), no gene assigned.
- H2O + 1-Acyl-sn-glycero-3-phosphoethanolamine tetradec-7-enoyl ⇌ H+ + Glycerophosphoethanolamine + tetradecenoate in the cyrosol. Lysophospholipase L1 (2-acylglycerophosphoethanolamine, n-C14:1) (periplasm) (EC 3.1.1.5), no gene assigned.
- H2O + 1-Acyl-sn-glycero-3-phosphoethanolamine hexadec-9-enoyl ⇌ H+ + hexadecenoate + Glycerophosphoethanolamine in the cyrosol. Lysophospholipase L1 (2-acylglycerophosphoethanolamine, n-C16:1) (periplasm) (EC 3.1.1.5), no gene assigned.
- H2O + L-2-Lysophosphatidylethanolamine ⇌ H+ + octadecenoate + Glycerophosphoethanolamine in the cyrosol. Lysophospholipase L1 (2-acylglycerophosphoethanolamine, n-C18:1) (periplasm) (EC 3.1.1.5), no gene assigned.
- H2O + 2-Acyl-sn-glycero-3-phosphoethanolamine octadec-11-enoyl ⇌ H+ + octadecenoate + Glycerophosphoethanolamine in the cyrosol. Lysophospholipase L2 (2-acylglycerophosphoethanolamine, n-C18:1) (EC 3.1.1.5), no gene assigned.
- H2O + 1-Acyl-sn-glycero-3-phosphoethanolamine dodecanoyl ⇌ H+ + Glycerophosphoethanolamine + ddca in the cyrosol. Lysophospholipase L1 (2-acylglycerophosphoethanolamine, n-C12:0) (periplasm) (EC 3.1.1.5), no gene assigned.
- H+ + H2O + L-2-Lysophosphatidylethanolamine ⇌ Glycerophosphoethanolamine + ocdca in the cyrosol. Lysophospholipase L1 (2-acylglycerophosphoethanolamine, n-C18:0) (periplasm) (EC 3.1.1.5), no gene assigned.
- H2O + 1-Acyl-sn-glycero-3-phosphoethanolamine hexadecanoyl ⇌ H+ + Glycerophosphoethanolamine + Palmitate in the cyrosol. Lysophospholipase L1 (2-acylglycerophosphoethanolamine, n-C16:0) (periplasm) (EC 3.1.1.5), no gene assigned.
- H2O + 2-Acyl-sn-glycero-3-phosphoethanolamine (n-C16:0) ⇌ H+ + Glycerophosphoethanolamine + Palmitate in the cyrosol. Lysophospholipase L2 (2-acylglycerophosphoethanolamine, n-C16:0) (EC 3.1.1.5), no gene assigned.
- H2O + 2-Acyl-sn-glycero-3-phosphoglycerol hexadecanoyl ⇌ H+ + Glycerophosphoglycerol + Palmitate in the cyrosol. Lysophospholipase L2 (2-acylglycerophosphoglycerol, n-C16:0) (EC 3.1.1.5), no gene assigned.
- H2O + 1-Acyl-sn-glycero-3-phosphoglycerol hexadecanoyl ⇌ H+ + Glycerophosphoglycerol + Palmitate in the cyrosol. Lysophospholipase L1 (2-acylglycerophosphoglycerol, n-C16:0) (periplasm) (EC 3.1.1.5), no gene assigned.
- H2O + 1-Acyl-sn-glycero-3-phosphoglycerol octadecanoyl ⇌ H+ + Glycerophosphoglycerol + ocdca in the cyrosol. Lysophospholipase L1 (2-acylglycerophosphoglycerol, n-C18:0) (periplasm) (EC 3.1.1.5), no gene assigned.
- H2O + 2-Acyl-sn-glycero-3-phosphoglycerol octadecanoyl ⇌ H+ + Glycerophosphoglycerol + ocdca in the cyrosol. Lysophospholipase L2 (2-acylglycerophosphoglycerol, n-C18:0) (EC 3.1.1.5), no gene assigned.
- H+ + ATP + CoA + ocdca → PPi + AMP + strcoa in the cyrosol. fatty-acid--CoA ligase (octadecanoate) (EC 6.2.1.3), no gene assigned.
- 1-octadecanoyl-sn-glycerol 3-phosphate + strcoa → CoA + 1,2-dioctadecanoyl-sn-glycerol 3-phosphate in the cyrosol. stearoyl-1-acylglycerol-3-phosphate O-acyltransferase (EC 2.3.1.51), no gene assigned.
- CTP + 1,2-dioctadecanoyl-sn-glycerol 3-phosphate ⇌ PPi + CDP-1,2-dioctadecanoylglycerol in the cyrosol. CDP-diacylglycerol synthetase (n-C18:0) (EC 2.7.7.41), no gene assigned.
- ATP + 1,2-Diacyl-sn-glycerol dioctadecanoyl ⇌ ADP + 1,2-dioctadecanoyl-sn-glycerol 3-phosphate in the cyrosol. diacylglycerol kinase (n-C18:0) (EC 2.7.1.107), no gene assigned.
- H2O + 2-Acyl-sn-glycero-3-phosphoethanolamine (n-C18:0) ⇌ H+ + Glycerophosphoethanolamine + ocdca in the cyrosol. Lysophospholipase L2 (2-acylglycerophosphoethanolamine, n-C18:0) (EC 3.1.1.5), no gene assigned.
- H2O + 2-Acyl-sn-glycero-3-phosphoethanolamine dodecanoyl ⇌ H+ + Glycerophosphoethanolamine + ddca in the cyrosol. Lysophospholipase L2 (2-acylglycerophosphoethanolamine, n-C12:0) (EC 3.1.1.5), no gene assigned.
- H2O + 2-Acyl-sn-glycero-3-phosphoethanolamine hexadec-9-enoyl ⇌ H+ + hexadecenoate + Glycerophosphoethanolamine in the cyrosol. Lysophospholipase L2 (2-acylglycerophosphoethanolamine, n-C16:1) (EC 3.1.1.5), no gene assigned.
- H2O + 1-Acyl-sn-glycero-3-phosphoethanolamine tetradecanoyl ⇌ H+ + Glycerophosphoethanolamine + Myristic acid in the cyrosol. Lysophospholipase L1 (2-acylglycerophosphoethanolamine, n-C14:0) (periplasm) (EC 3.1.1.5), no gene assigned.
- H2O + 2-Acyl-sn-glycero-3-phosphoethanolamine tetradecanoyl ⇌ H+ + Glycerophosphoethanolamine + Myristic acid in the cyrosol. Lysophospholipase L2 (2-acylglycerophosphoethanolamine, n-C14:0) (EC 3.1.1.5), no gene assigned.
- H+ + ATP + CoA + Myristic acid → PPi + AMP + Myristoyl-CoA in the cyrosol. fatty-acid--CoA ligase (tetradecanoate) (EC 6.2.1.3), no gene assigned.
- H2O + 1-Acyl-sn-glycero-3-phosphoglycerol tetradecanoyl ⇌ H+ + Glycerophosphoglycerol + Myristic acid in the cyrosol. Lysophospholipase L1 (2-acylglycerophosphoglycerol, n-C14:0) (periplasm) (EC 3.1.1.5), no gene assigned.
- H2O + 1-Acyl-sn-glycero-3-phosphoglycerol dodecanoyl ⇌ H+ + Glycerophosphoglycerol + ddca in the cyrosol. Lysophospholipase L1 (2-acylglycerophosphoglycerol, n-C12:0) (periplasm) (EC 3.1.1.5), no gene assigned.
- H2O + 2-Acyl-sn-glycero-3-phosphoglycerol dodecanoyl ⇌ H+ + Glycerophosphoglycerol + ddca in the cyrosol. Lysophospholipase L2 (2-acylglycerophosphoglycerol, n-C12:0) (EC 3.1.1.5), no gene assigned.
- H2O + 2-Acyl-sn-glycero-3-phosphoglycerol hexadec-9-enoyl ⇌ H+ + Glycerophosphoglycerol + hexadecenoate in the cyrosol. Lysophospholipase L2 (2-acylglycerophosphoglycerol, n-C16:1) (EC 3.1.1.5), no gene assigned.
- H2O + 2-Acyl-sn-glycero-3-phosphoglycerol tetradecanoyl ⇌ H+ + Glycerophosphoglycerol + Myristic acid in the cyrosol. Lysophospholipase L2 (2-acylglycerophosphoglycerol, n-C14:0) (EC 3.1.1.5), no gene assigned.
- H+ + ATP + CoA + hexadecenoate → PPi + AMP + Hexadecenoyl-CoA in the cyrosol. fatty-acid--CoA ligase (hexadecenoate), peroxisomal (EC 6.2.1.3), no gene assigned.
- H+ + ocdca + 2-Acyl-sn-glycero-3-phosphoethanolamine (n-C18:0) → H2O + phosphatidylethanolamine dioctadecanoyl in the cyrosol. Phospholipase A1 (phosphatidylethanolamine, n-C18:0) (periplasm) (EC 3.1.1.32), encoded by unknown gene.
- H+ + ocdca + 1-Acyl-sn-glycero-3-phosphoglycerol octadecanoyl → H2O + Phosphatidylglycerol dioctadecanoyl in the cyrosol. Phospholipase A2 (phosphatidylglycerol, n-C18:0) (periplasm) (EC 3.1.1.4), encoded by unknown gene.
- H+ + ATP + CoA + octadecenoate → PPi + AMP + Octadecenoyl-CoA in the cyrosol. fatty-acid--CoA ligase (octadecenoate) (EC 6.2.1.3), no gene assigned.
- 9 CoA + 8 CO2 + octadecenoate + 7 H2O + 15 NADP → 22 H+ + Acetyl-CoA + 15 NADPH + 8 Malonyl-CoA in the cyrosol. b-ketoacyl synthetase (n-C18:1) (EC 2.3.1.41), encoded by unknown gene.
- Acetyl-CoA + Carboxybiotin-carboxyl-carrier protein → Malonyl-CoA + Holo-[carboxylase] in the cyrosol. Acetyl-CoA:carbon-dioxide ligase (ADP-forming) (EC 6.4.1.2), no gene assigned.
- ATP + H2CO3 + Holo-[carboxylase] ⇌ H+ + ADP + Phosphate + Carboxybiotin-carboxyl-carrier protein in the cyrosol. biotin-carboxyl-carrier-protein:carbon-dioxide ligase (ADP-forming) (EC 6.3.4.14), no gene assigned.
- H+ + CO2 + Acetyl-CoA + Reducedferredoxin ⇌ CoA + Pyruvate + Oxidizedferredoxin in the cyrosol. rxn05938 (EC 1.2.7.1), no gene assigned.
- Phosphoenolpyruvate [cyrosol] + CELB [extracellular] ⇌ Pyruvate [cyrosol] + cellobiose 6-phoshate [cyrosol]. cellobiose transport via PEP:Pyr PTS, no gene assigned.
- Phosphoenolpyruvate [cyrosol] + Dulcose [extracellular] ⇌ Pyruvate [cyrosol] + Galactitol 1-phosphate [cyrosol]. Galactitol transport via PEP:Pyr PTS, no gene assigned.
- Phosphoenolpyruvate [cyrosol] + D-Glucose [extracellular] ⇌ Pyruvate [cyrosol] + D-glucose-6-phosphate [cyrosol]. Glucose-phosphotransferase (PTS) system, no gene assigned.
- Phosphoenolpyruvate [cyrosol] + D-Fructose [extracellular] ⇌ Pyruvate [cyrosol] + D-fructose-1-phosphate [cyrosol]. D-fructose transport via PEP:Pyr PTS, no gene assigned.
- Phosphoenolpyruvate [cyrosol] + Salicin [extracellular] ⇌ Pyruvate [cyrosol] + Salicin-6P [cyrosol]. salicin transport via PEP:Pyr PTS, no gene assigned.
- Phosphoenolpyruvate [cyrosol] + D-Mannitol [extracellular] ⇌ Pyruvate [cyrosol] + D-mannitol-1-phosphate [cyrosol]. mannitol transport via PEP:Pyr PTS, no gene assigned.
- Phosphoenolpyruvate [cyrosol] + Sorbitol [extracellular] ⇌ Pyruvate [cyrosol] + Sorbitol 6-phosphate [cyrosol]. D-sorbitol transport via PEP:Pyr PTS, no gene assigned.
- Phosphoenolpyruvate [cyrosol] + GLUM [extracellular] ⇌ Pyruvate [cyrosol] + D-Glucosamine phosphate [cyrosol]. D-glucosamine transport via PEP:Pyr PTS, no gene assigned.
- ALCTT + TPP ⇌ Pyruvate + 2-Hydroxyethyl-ThPP in the cyrosol. 2-Acetolactate pyruvate-lyase (carboxylating) (EC 2.2.1.6), no gene assigned.
- Phosphoenolpyruvate [cyrosol] + N-Acetyl-D-glucosamine [extracellular] ⇌ N-Acetyl-D-glucosamine 6-phosphate [cyrosol] + Pyruvate [cyrosol]. N-Acetyl-D-glucosamine transport via PEP:Pyr PTS, no gene assigned.
- Phosphoenolpyruvate [cyrosol] + TRHL [extracellular] ⇌ Pyruvate [cyrosol] + Trehalose 6-phosphate [cyrosol]. trehalose transport via PEP:Pyr PTS (EC 2.7.1.69), no gene assigned.
- Phosphoenolpyruvate [cyrosol] + D-Mannose [extracellular] ⇌ Pyruvate [cyrosol] + D-mannose-6-phosphate [cyrosol]. D-mannose transport via PEP:Pyr PTS, no gene assigned.
- Phosphoenolpyruvate [cyrosol] + Sucrose [extracellular] ⇌ Pyruvate [cyrosol] + 6-Phosphosucrose [cyrosol]. sucrose transport via PEP:Pyr PTS, no gene assigned.
- Phosphoenolpyruvate [cyrosol] + Maltose [extracellular] ⇌ Pyruvate [cyrosol] + maltose-6-phosphate [cyrosol]. maltose transport via PEP:Pyr PTS, no gene assigned.
- Phosphoenolpyruvate [cyrosol] + Ursin [extracellular] ⇌ Pyruvate [cyrosol] + Arbutin-6P [cyrosol]. arbutin transport via PEP:Pyr PTS, no gene assigned.
- H2O + Arbutin-6P ⇌ D-glucose-6-phosphate + Quinol in the cyrosol. Arbutin 6-phosphate glucohydrolase (EC 3.2.1.86), no gene assigned.
- D-glucose-6-phosphate ⇌ D-fructose-6-phosphate in the cyrosol. D-Glucose-6-phosphate ketol-isomerase (EC 5.3.1.9), no gene assigned.
- ATP + D-Fructose ⇌ ADP + D-fructose-6-phosphate in the cyrosol. ATP:D-fructose 6-phosphotransferase (EC 2.7.1.1), no gene assigned.
- 2-Oxobutyrate + 2-Hydroxyethyl-ThPP ⇌ 2-Aceto-2-hydroxybutanoate + TPP in the cyrosol. (S)-2-Aceto-2-hydroxybutanoate pyruvate-lyase (carboxylating) (EC 2.2.1.6), no gene assigned.
- H2O + Salicin-6P → D-glucose-6-phosphate + Saligenin in the cyrosol. Salicin 6-phosphate glucohydrolase (EC 3.2.1.86), no gene assigned.
- H2O + cellobiose 6-phoshate → D-Glucose + D-glucose-6-phosphate in the cyrosol. 6-Phospho-beta-D-glucosyl-(1,4)-D-gluxose glucohydrolase (EC 3.2.1.86), no gene assigned.
- H2O + LACT ⇌ D-Glucose + Galactose in the cyrosol. Lactose galactohydrolase (EC 3.2.1.108), no gene assigned.
- Maltose + Amylotriose ⇌ D-Glucose + Maltotetraose in the cyrosol. Amylomaltase (maltotriose) (EC 2.4.1.25), no gene assigned.
- Maltose + Maltohexaose ⇌ D-Glucose + Maltoheptaose in the cyrosol. Amylomaltase (maltohexaose) (EC 2.4.1.25), no gene assigned.
- Maltose + Maltotetraose ⇌ D-Glucose + Maltopentaose in the cyrosol. Amylomaltase (maltotetraose) (EC 2.4.1.25), no gene assigned.
- H2O + alpha-Methyl-D-glucoside ⇌ D-Glucose + Methanol in the cyrosol. beta-glucosidase (methyl-alpha-D-glucoside) (EC 3.2.1.21), no gene assigned.
- Maltose + Maltopentaose ⇌ D-Glucose + Maltohexaose in the cyrosol. Amylomaltase (maltopentaose) (EC 2.4.1.25), no gene assigned.
- H2O + beta-Methylglucoside ⇌ D-Glucose + Methanol in the cyrosol. beta-glucosidase (EC 3.2.1.21), no gene assigned.
- Octadecanoyl-ACP + 1-octadecanoyl-sn-glycerol 3-phosphate → ACP + 1,2-dioctadecanoyl-sn-glycerol 3-phosphate in the cyrosol. 1-octadecanoyl-sn-glycerol 3-phosphate O-acyltransferase (n-C18:0) (EC 2.3.1.51), no gene assigned.
- 1-hexadecanoyl-sn-glycerol 3-phosphate + Palmitoyl-ACP → ACP + 1,2-dihexadecanoyl-sn-glycerol 3-phosphate in the cyrosol. 1-hexadecanoyl-sn-glycerol 3-phosphate O-acyltransferase (n-C16:0) (EC 2.3.1.51), no gene assigned.
- H+ + NADPH + 4-methyl-3-oxo-pentanoyl-ACP ⇌ NADP + 4-methyl-3-hydroxy-pentanoyl-ACP in the cyrosol. 4-methyl-3-oxo-pentanoyl-ACP:NADP+ oxidoreductase (EC 1.1.1.0), no gene assigned.
- H+ + H2O + met-L-ala-L ⇌ L-Methionine + L-Alanine in the cyrosol. aminopeptidase, no gene assigned.
- H2O + ala-L-Thr-L ⇌ L-Threonine + L-Alanine in the cyrosol. aminopeptidase, no gene assigned.
- H2O + ala-L-glu-L ⇌ L-Alanine + L-Glutamate in the cyrosol. aminopeptidase, no gene assigned.
- Na+ [extracellular] + L-Glutamate [extracellular] ⇌ Na+ [cyrosol] + L-Glutamate [cyrosol]. GLUt4i, no gene assigned.
- H+ [extracellular] + L-Glutamate [extracellular] ⇌ H+ [cyrosol] + L-Glutamate [cyrosol]. GLUt2, no gene assigned.
- H2O + gly-glu-L ⇌ Glycine + L-Glutamate in the cyrosol. aminopeptidase, no gene assigned.
- 2 ATP + H2O + 2 L-Glutamine + Hydrogenobyrinate ⇌ PPi + 2 ADP + 2 L-Glutamate + Hydrogenobyrinate diamide in the cyrosol. Hydrogenobyrinate  <=> Hydrogenobyrinate a,c diamide, no gene assigned.
- 2-Oxoglutarate + 4-Hydroxy-L-glutamate ⇌ L-Glutamate + 4-Hydroxy-2-oxoglutarate in the cyrosol. 4-Hydroxy-L-glutamate:2-oxoglutarate aminotransferase (EC 2.6.1.1), no gene assigned.
- ATP + L-Glutamate + 10-Formyltetrahydrofolate → H+ + ADP + Phosphate + 10-Formyl-THF-L-glutamate in the cyrosol. 10-Formyltetrahydrofolate:L-glutamate ligase (ADP-forming) (EC 6.3.2.12), no gene assigned.
- H2O + gly-asp-L ⇌ Glycine + L-Aspartate in the cyrosol. aminopeptidase (EC 3.4.13.18), no gene assigned.
- H2O + Gly-Cys ⇌ Glycine + L-Cysteine in the cyrosol. Gly-Cys aminopeptidase (EC 3.4.11.2), no gene assigned.
- H2O + gly-asn-L ⇌ Glycine + L-Asparagine in the cyrosol. aminopeptidase, no gene assigned.
- H2O + Gly-Leu ⇌ Glycine + L-Leucine in the cyrosol. Gly-Leu aminopeptidase (EC 3.4.11.2), no gene assigned.
- H2O + L-alanylglycine ⇌ Glycine + L-Alanine in the cyrosol. aminopeptidase (EC 3.4.13.18), no gene assigned.
- H2O + Gly-Gln ⇌ Glycine + L-Glutamine in the cyrosol. aminopeptidase (EC 3.4.13.18), no gene assigned.
- H2O + Gly-Phe ⇌ Glycine + L-Phenylalanine in the cyrosol. Gly-Phe aminopeptidase (EC 3.4.11.2), no gene assigned.
- H2O + Gly-Tyr ⇌ Glycine + L-Tyrosine in the cyrosol. Gly-Try aminopeptidase (EC 3.4.11.2), no gene assigned.
- Na+ [extracellular] + Glycine [extracellular] ⇌ Glycine [cyrosol] + Na+ [cyrosol]. glycine reversible transport via sodium symport, no gene assigned.
- H2O + Gly-Met ⇌ Glycine + L-Methionine in the cyrosol. aminopeptidase (EC 3.4.13.18), no gene assigned.
- ATP + L-Cysteine + 1-deoxy-D-xylulose5-phosphate + L-Tyrosine → PPi + CO2 + H2O + L-Alanine + 4-Hydroxy-benzylalcohol + AMP + 4-Methyl-5--2-phosphoethyl-thiazole in the cyrosol. thiazole phosphate synthesis, no gene assigned.
- H2O + ala-L-asp-L ⇌ L-Alanine + L-Aspartate in the cyrosol. aminopeptidase (EC 3.4.13.18), no gene assigned.
- H2O + Ala-His ⇌ L-Alanine + L-Histidine in the cyrosol. aminopeptidase (EC 3.4.13.18), no gene assigned.
- H2O + Ala-Gln ⇌ L-Alanine + L-Glutamine in the cyrosol. aminopeptidase (EC 3.4.13.18), no gene assigned.
- Glyceraldehyde3-phosphate + L-Glutamine + D-Ribulose5-phosphate → 2 H+ + 3 H2O + Pyridoxal phosphate + Phosphate + L-Glutamate in the cyrosol. rxn05144, no gene assigned.
- L-Glutamine + Chorismate → H+ + L-Glutamate + Pyruvate + ABEE in the cyrosol. para-aminobenzoate synthetase component II, encoded by unknown gene.
- NAD + 4-Hydroxy-benzylalcohol → H+ + NADH + p-Hydroxybenzaldehyde in the cyrosol. 4-hydroxy-benzyl-alcohol dehydrogenase, encoded by unknown gene.
- Succinate + Cystathionine ⇌ L-Cysteine + O-Succinyl-L-homoserine in the cyrosol. O-Succinyl-L-homoserine succinate-lyase (adding cysteine) (EC 2.5.1.48), no gene assigned.
- Citrate-Mg [extracellular] + H+ [extracellular] ⇌ H+ [cyrosol] + Citrate-Mg [cyrosol]. citrate-Mg transport in via proton symport, no gene assigned.
- ATP [cyrosol] + H2O [cyrosol] + Thyminose [extracellular] → H+ [cyrosol] + ADP [cyrosol] + Phosphate [cyrosol] + Thyminose [cyrosol]. Deoxyribose transport via ABC system (EC 3.6.3.17), no gene assigned.
- H2O + Glyoxalate + NAD ⇌ 2 H+ + Oxalate + NADH in the cyrosol. aldehyde dehydrogenase (glyoxylate, NAD), no gene assigned.
- ATP + AIR + H2CO3 → H+ + ADP + Phosphate + 5'-Phosphoribosyl-4-carboxy-5-aminoimidazole in the cyrosol. NCAIR synthetase and NCAIR mutase, no gene assigned.
- ATP [cyrosol] + H2O [cyrosol] + Vitamin B12 [extracellular] → H+ [cyrosol] + ADP [cyrosol] + Phosphate [cyrosol] + Vitamin B12 [cyrosol]. Vitamin ABC transport, no gene assigned.
- ATP [cyrosol] + H2O [cyrosol] + Phosphate [extracellular] ⇌ H+ [cyrosol] + ADP [cyrosol] + 2 Phosphate [cyrosol]. Orthophosphate-ABC transport (EC 3.6.3.27), no gene assigned.
- H+ + hexadecanoyl-acp + Malonyl-acyl-carrierprotein- → CO2 + ACP + 3-Oxooctodecanoyl-ACP in the cyrosol. 3-Oxooctodecanoyl-ACP:malonyl-[acyl-carrier-protein] C-acyltransferase (decarboxylating) (EC 2.3.1.0), no gene assigned.
- H+ + NADPH + 3-Oxooctodecanoyl-ACP ⇌ NADP + 3-Hydroxyoctodecanoyl-ACP in the cyrosol. 3-Hydroxyoctodecanoyl-ACP:NADP+ oxidoreductase (EC 1.1.1.0), no gene assigned.
- ATP [cyrosol] + H2O [cyrosol] + Spermidine [extracellular] → H+ [cyrosol] + ADP [cyrosol] + Phosphate [cyrosol] + Spermidine [cyrosol]. Spermidine-ABC transport (EC 3.6.3.31), no gene assigned.
- S-Ribosylhomocysteine → Homocysteine + 4-5-dihydroxy-2-3-pentanedione in the cyrosol. S-(5-deoxy-D-ribos-5-yl)-L-homocysteine homocysteine-lyase (EC 4.4.1.21), no gene assigned.